One subsystem of Path2Models BMID000000141285, a genome-scale metabolic model of Escherichia coli O9:H4 (strain HS): 13 reactions and 18 genes.
The model assigns no subsystems; reactions are grouped by the KEGG pathway of their KEGG reaction, so a group may be only a fragment of its pathway. Arrows are two-way because the pipeline did not curate directions.

reaction | equation | compartment | EC | gene rule | PMID
ATP:FMN adenylyltransferase | H(+) + ATP + flavin mononucleotide <=> diphosphate(3-) + FAD | intracellular | 2.7.7.2 | EcHS_A0027 or MetaCyc_GHHI_26_MONOMER | -
GTP 7,8-8,9-dihydrolase (diphosphate-forming) | 3 H2O + GTP <=> 2 H(+) + diphosphate(3-) + formate + 2,5-diamino-4-hydroxy-6-(5-phosphonatoribosylamino)pyrimidine(3-) | intracellular | 3.5.4.25 | EcHS_A1388 or MetaCyc_GHHI_1379_MONOMER | -
2,5-Diamino-6-hydroxy-4-(5-phosphoribosylamino)-pyrimidine 2-aminohydrolase | H(+) + H2O + 2,5-diamino-4-hydroxy-6-(5-phosphonatoribosylamino)pyrimidine(3-) <=> NH4(+) + 5-amino-6-(5-phospho-D-ribosylamino)uracil | intracellular | 3.5.4.26 | EcHS_A0485 or MetaCyc_GHHI_482_MONOMER | -
5-amino-6-(5-phosphoribitylamino)uracil:NADP+ 1'-oxidoreductase | H(+) + 5-amino-6-(5-phospho-D-ribosylamino)uracil + NADPH <=> 5-amino-6-(5-phospho-D-ribitylamino)uracil + NADP(+) | intracellular | 1.1.1.193 | EcHS_A0485 or MetaCyc_GHHI_482_MONOMER | -
R07280 | 5-amino-6-(D-ribitylamino)uracil + phosphate <=> 5-amino-6-(5-phospho-D-ribitylamino)uracil + H2O | intracellular | 3.1.3.- | - | -
FMNH2:NADP+ oxidoreductase | 2 H(+) + flavin mononucleotide + NADPH <=> FMNH2 + NADP(+) | intracellular | 1.5.1.-, 1.5.1.29, 1.5.1.38, 1.5.1.39 | EcHS_A1046 or EcHS_A4066 or MetaCyc_GHHI_1040_MONOMER or MetaCyc_GHHI_1115_MONOMER or MetaCyc_GHHI_3920_MONOMER | -
FMNH2:NAD+ oxidoreductase | 2 H(+) + NADH(2-) + flavin mononucleotide <=> FMNH2 + NAD(+) | intracellular | 1.5.1.-, 1.5.1.29, 1.5.1.39, 1.5.1.41, 1.5.1.42 | EcHS_A4066 or EcHS_A1046 | -
D-ribulose 5-phosphate formate-lyase (L-3,4-dihydroxybutan-2-one 4-phosphate-forming) | H(+) + 1-deoxy-L-glycero-tetrulose 4-phosphate + formate <=> D-ribulose 5-phosphate(2-) | intracellular | 4.1.99.12 | EcHS_A3219 or MetaCyc_GHHI_3210_MONOMER | -
riboflavin-5-phosphate phosphohydrolase (acid optimum) | H2O + flavin mononucleotide <=> riboflavin + phosphate | intracellular | 3.1.3.-, 3.1.3.2 | EcHS_A1089 | -
ATP:riboflavin 5'-phosphotransferase | H(+) + flavin mononucleotide + ADP <=> riboflavin + ATP | intracellular | 2.7.1.26 | EcHS_A0027 or MetaCyc_GHHI_26_MONOMER | -
6,7-Dimethyl-8-(1-D-ribityl)lumazine:6,7-dimethyl-8-(1-D-ribityl)lumazine 2,3-butanediyltransferase | H(+) + riboflavin + 5-amino-6-(D-ribitylamino)uracil <=> H(+) + 2 6,7-dimethyl-8-(1-D-ribityl)lumazine | intracellular | 2.5.1.9 | EcHS_A1742 or MetaCyc_GHHI_1732_MONOMER | -
5-amino-6-(D-ribitylamino)uracil butanedionetransferase | H(+) + 6,7-dimethyl-8-(1-D-ribityl)lumazine + 2 H2O + phosphate <=> H(+) + 1-deoxy-L-glycero-tetrulose 4-phosphate + 5-amino-6-(D-ribitylamino)uracil | intracellular | 2.5.1.78, 2.5.1.9 | EcHS_A0486 or MetaCyc_GHHI_483_MONOMER | -
CTP:riboflavin 5'-phosphotransferase | H(+) + CDP + flavin mononucleotide <=> riboflavin + CTP(3-) | intracellular | 2.7.1.161 | EcHS_A0027 | -

Subsystem: Riboflavin metabolism